De Novo Triacylglycerol Biosynthesis TG(14:1(9Z)/24:1(15Z)/18:1(11Z)) (PW136764)

Organism: Mus musculus
Category: Metabolic
Propagated by homology from PW021796

Description:
A triglyceride (TG, triacylglycerol, TAG, or triacylglyceride) is an ester derived from glycerol and three fatty acids. Triglycerides are the main constituents of body fat in humans and other animals, as well as vegetable fat. They are also present in the blood to enable the bidirectional transference of adipose fat and blood glucose from the liver, and are a major component of human skin oils. (Wikipedia) De novo biosynthesis of triglycerides is also known as the phosphatidic acid pathway, and it is mainly associated with the liver and adipose tissue. All membrane-localized enzymes are coloured dark green in the image. First, dihydroxyacetone phosphate (or glycerone phosphate) from glycolysis is used by the cytosolic enzyme glycerol-3-phosphate dehydrogenase [NAD(+)] to synthesize sn-glycerol 3-phosphate. Second, the mitochondrial outer membrane enzyme glycerol-3-phosphate acyltransferase esterifies an acyl-group to the sn-1 position of sn-glycerol 3-phosphate to form 1-acyl-sn-glycerol 3-phosphate (lysophosphatidic acid or LPA). The next three steps are localized to the endoplasmic reticulum membrane. The enzyme 1-acyl-sn-glycerol-3-phosphate acyltransferase converts LPA into phosphatidic acid (1,2-diacyl-sn-glycerol 3-phosphate) by esterifying an acyl-group to the sn-2 position of the glycerol backbone. Next, magnesium-dependent phosphatidate phosphatase catalyzes the conversion of phosphatidic acid into diacylglycerol. Last, the enzyme diacylglycerol O-acyltransferase synthesizes triacylglycerol from diacylglycerol and a fatty acyl-CoA.

Reactions among these elements:
1. Dihydroxyacetone phosphate + NADH => Glycerol 3-phosphate + NAD; catalyst: Glycerol-3-phosphate dehydrogenase [NAD(+)], cytoplasmic (Gpd1)
2. Myristoleoyl-CoA + Glycerol 3-phosphate => Coenzyme A + LysoPA(14:1(9Z)/0:0); catalyst: Glycerol-3-phosphate acyltransferase (Gpam)
3. LysoPA(14:1(9Z)/0:0) + Nervonoyl-CoA => Coenzyme A + PA(14:1(9Z)/24:1(15Z)); catalyst: 1-Acyl-sn-glycerol-3-phosphate acyltransferase (Agpat2)
4. PA(14:1(9Z)/24:1(15Z)) + Water => DG(14:1(9Z)/24:1(15Z)/0:0) + Phosphate; catalyst: Phosphatidate phosphatase (Lpin1)
5. DG(14:1(9Z)/24:1(15Z)/0:0) + cis-Vaccenoyl-CoA => TG(14:1(9Z)/24:1(15Z)/18:1(11Z)) + Coenzyme A; catalyst: Diacylglycerol O-acyltransferase

Proteins:
Glycerol-3-phosphate dehydrogenase [NAD(+)], cytoplasmic (Gpd1, P13707); Glycerol-3-phosphate dehydrogenase [NAD(+)], cytoplasmic (Gpd1, Q5DTS5); Glycerol-3-phosphate acyltransferase; 1-acyl-sn-glycerol-3-phosphate acyltransferase

Genes in the diagram:
Gpam, Agpat1, Lpin1, Dgat1

Metabolites:
cis-Vaccenoyl-CoA; Coenzyme A; DG(14:1(9Z)/24:1(15Z)/0:0); Dihydroxyacetone phosphate; Glycerol 3-phosphate; Hydrogen Ion; LysoPA(14:1(9Z)/0:0); Myristoleoyl-CoA; NAD; NADH; Nervonoyl-CoA; PA(14:1(9Z)/24:1(15Z)); Phosphate; TG(14:1(9Z)/24:1(15Z)/18:1(11Z)); Water